One subsystem of SRR9206252.asm1 (Gibbons-Lab/2021_microbiome_course_data), a genome-scale metabolic model of an organism or community that the file does not name: 4 reactions and 2 genes.
The model file names no subsystems; reactions are grouped by the subsystem or pathway that their identifiers have in BiGG, VMH, KEGG or MetaCyc, so a group may be only a fragment of its pathway.

reaction | equation | compartment | EC | gene rule | PMID
GDP mannose 6 dehydrogenase | GDP-D-mannose + H2O + 2 Nicotinamide adenine dinucleotide -> GDP D mannuronate + 3 H+ + 2 Nicotinamide adenine dinucleotide - reduced | cytosol | - | k141_53_50 | -
Prealginate biosynthesis from KT2440 | 5 GDP D mannuronate [cytosol] + H2O [cytosol] -> 5 GDP [cytosol] + 5 H+ [periplasm] + Prealginate KT2440 beta 1 4 linked copolymers of beta D mannuronic acid 5 units [periplasm] | several | - | - | -
O Acetylation of Alginate  5 units   acetyl coa dependent | 5 Acetyl-CoA [cytosol] + Prealginate KT2440 beta 1 4 linked copolymers of beta D mannuronic acid 5 units [periplasm] -> Alginate 5 units of D mannuronate completelly acetylated [periplasm] + 5 Coenzyme A [cytosol] | several | - | k141_141_15 | -
Alginate secretion  AlgE dependent | Alginate 5 units of D mannuronate completelly acetylated [periplasm] -> Alginate 5 units of D mannuronate completelly acetylated [extracellular space] | several | - | - | -

Genes: k141_141_15, k141_53_50

Subsystem: Alginate biosynthesis